Model Exported from COBRA Toolbox (hongzhonglu/yeast_GEM_multi_omics_analysis), a genome-scale metabolic model of Saccharomyces cerevisiae S288C: subsystems with one or two reactions

Biotin metabolism
- H+ + L-alanine + pimeloyl-CoA -> 8-amino-7-oxononanoate + CO2 + CoA in the cytoplasm. 8-amino-7-oxononanoate synthase, no gene assigned. model.S(601,77) curated (PR #222)

Cellular response to anaerobic conditions
- FADH2 + fumarate <-> FAD + H+ + succinate in the cytoplasm. soluble fumarate reductase, encoded by FRD1. model.S(601,351) curated (PR #222)
- FMNH2 + fumarate <-> FMN + H+ + succinate in the cytoplasm. fumarate reductase (FMN), encoded by FRD1. MetaNetX ID curated (PR #220) | alternative MetaNetX ID MNXR99636 (PR #220) | model.S(601,767) curated (PR #222)

Glycosylphosphatidylinositol (gpi)-anchor biosynthesis
- 6-O-[alpha-D-mannosyl-(1->4)-alpha-D-glucosaminyl]-O-acyl-1-phosphatidyl-1D-myo-inositol + phosphatidylethanolamine backbone <-> 6-O-{2-O-[(2-aminoethyl)phosphoryl]-alpha-D-mannosyl-(1->4)-alpha-D-glucosaminyl}-O-acyl-1-phosphatidyl-1D-myo-inositol in the cytoplasm. GPI-anchor assembly, step 6, encoded by MCD4.

Propanoate metabolism
- (2S,3R)-3-hydroxybutane-1,2,3-tricarboxylic acid -> pyruvate + succinate in the cytoplasm. methylisocitrate lyase, encoded by ICL2.
- dihydroxyacetone phosphate -> methylglyoxal + phosphate in the cytoplasm. methylglyoxal synthase, no gene assigned.

Superoxide metabolism
- 2 H+ + 2 superoxide -> hydrogen peroxide + oxygen in the cytoplasm. superoxide:superoxide oxidoreductase, encoded by SOD2. added after new annotation (PR #142) | rxnDirection curated (PR #227)
- 2 H+ + 2 superoxide -> hydrogen peroxide + oxygen in the cytoplasm. superoxide:superoxide oxidoreductase, encoded by SOD1. added after new annotation (PR #142) | rxnDirection curated (PR #227)

Transport [m, v]
- Zn(2+) (s_4026) <-> Zn(2+) (s_4027) in the cytoplasm. Zinc transporter YKE4, encoded by ZRC1 or COT1. added after new annotation (PR #142)

Lipoic acid metabolism
- ATP + H+ + (R)-Lipoate -> diphosphate + Lipoyl-AMP in the cytoplasm. Putative lipoate-protein ligase A (EC 6.3.1.20) (Altered inheritance rate of mitochondria protein 22), encoded by AIM22. added after new annotation (PR #142)
- ATP + (R)-Lipoate + Apoprotein -> AMP + diphosphate + Protein N6-(lipoyl)lysine in the cytoplasm. [lipoyl-carrier protein]-L-lysine:lipoate ligase (AMP-forming), encoded by AIM22. added after new annotation (PR #142)

Taurine and hypotaurine metabolism
- H2O + cysteamine S-phosphate -> phosphate + cysteamine in the cytoplasm. alkaline phosphatase, no gene assigned.
- oxygen + cysteamine -> H+ + hypotaurine in the cytoplasm. Cysteamine:oxygen oxidoreductase, no gene assigned.